Histidine metabolism in Cupriavidus necator (strain ATCC 43291 / DSM 13513 / N-1)
Subsystem of Path2Models BMID000000140972, a genome-scale metabolic model of Cupriavidus necator (strain ATCC 43291 / DSM 13513 / N-1). It holds 20 reactions and 58 genes.
The model assigns no subsystems; reactions are grouped by the KEGG pathway of their KEGG reaction, so a group may be only a fragment of its pathway. Arrows are two-way because the pipeline did not curate directions.

1. 4-imidazolone-5-propanoate amidohydrolase (MNXR55662_i), EC 3.5.2.7
   H(+) + H2O + 4-Imidazolone-5-propanoate ⇌ H(+) + N-formimidoyl-L-glutamate(1-)  (intracellular)
   Genes: hutI [CNE_1c29690] or MetaCyc_GH0Z_2969_MONOMER

2. N-Formimino-L-glutamate iminohydrolase (MNXR2274_i), EC 3.5.3.13
   H2O + N-formimidoyl-L-glutamate(1-) ⇌ N-formyl-L-glutamate(2-) + NH4(+)  (intracellular)
   Genes: CNE_RS14470 [CNE_1c29680] or MetaCyc_GH0Z_2968_MONOMER

3. N-Formyl-L-glutamate amidohydrolase (MNXR31971_i), EC 3.5.1.68
   formate + L-glutamate ⇌ N-formyl-L-glutamate(2-) + H2O  (intracellular)
   Genes: hutG [CNE_1c29670] or MetaCyc_GH0Z_1053_MONOMER or MetaCyc_GH0Z_1292_MONOMER or MetaCyc_GH0Z_2967_MONOMER or MetaCyc_GH0Z_3600_MONOMER

4. L-histidine ammonia-lyase (urocanate-forming) (MNXR2963_i), EC 4.3.1.3
   NH4(+) + trans-urocanate ⇌ L-histidine zwitterion  (intracellular)
   Genes: hutH [CNE_1c29720] or MetaCyc_GH0Z_2972_MONOMER

5. L-histidinal:NAD+ oxidoreductase (MNXR59227_i), EC 1.1.1.23
   H2O + L-histidinal + NAD(+) ⇌ 2 H(+) + NADH(2-) + L-histidine zwitterion  (intracellular)
   Genes: hisD [CNE_1c33570] or MetaCyc_GH0Z_3357_MONOMER

6. Imidazole acetaldehyde:NAD+ oxidoreductase (MNXR3098_i), EC 1.2.1.3
   2 H(+) + NADH(2-) + imidazole-4-acetate ⇌ imidazole-4-acetaldehyde + H2O + NAD(+)  (intracellular)
   Genes: CNE_RS03660 [CNE_1c07510] or CNE_RS08375 [CNE_1c17170] or amaB [CNE_1c32830] or CNE_RS27035 [CNE_2c18350] or adh [CNE_2c19240] or CNE_RS32935 [CNE_BB1p06050] or CNE_RS33505 [CNE_BB1p07320] or MetaCyc_GH0Z_6700_MONOMER or MetaCyc_GH0Z_6758_MONOMER or MetaCyc_GH0Z_6765_MONOMER or MetaCyc_GH0Z_7028_MONOMER or MetaCyc_GH0Z_7077_MONOMER or MetaCyc_GH0Z_7139_MONOMER or MetaCyc_GH0Z_7152_MONOMER or MetaCyc_GH0Z_751_MONOMER or MetaCyc_GH0Z_1797_MONOMER or MetaCyc_GH0Z_7709_MONOMER or MetaCyc_GH0Z_7718_MONOMER or MetaCyc_GH0Z_4374_MONOMER or MetaCyc_GH0Z_4489_MONOMER or MetaCyc_GH0Z_5458_MONOMER or MetaCyc_GH0Z_5611_MONOMER

7. L-Histidinol:NAD+ oxidoreductase (MNXR58251_i), EC 1.1.1.23
   H(+) + NADH(2-) + L-histidinal ⇌ L-histidinol(1+) + NAD(+)  (intracellular)
   Genes: hisD [CNE_1c33570] or MetaCyc_GH0Z_3357_MONOMER

8. L-Histidinol-phosphate phosphohydrolase (MNXR2969_i), EC 3.1.3.15
   L-histidinol(1+) + phosphate ⇌ L-histidinol phosphate(1-) + H2O  (intracellular)
   Genes: MetaCyc_GH0Z_3355_MONOMER

9. 5-Amino-2-oxopentanoate:2-oxoglutarate aminotransferase (MNXR31722_i), EC 2.6.1.9
   3-(imidazol-4-yl)-2-oxopropyl phosphate(2-) + L-glutamate ⇌ L-histidinol phosphate(1-) + 2-oxoglutarate  (intracellular)
   Genes: hisC [CNE_1c08050] or hisC [CNE_1c33560] or MetaCyc_GH0Z_805_MONOMER or MetaCyc_GH0Z_3356_MONOMER

10. R00270 (MNXR14553_i)
   H(+) + H2O + 4-oxoglutaramate ⇌ H(+) + NH4(+) + 2-oxoglutarate  (intracellular)

11. N-Formimino-L-glutamate formiminohydrolase (MNXR33152_i), EC 3.5.3.8
   H2O + N-formimidoyl-L-glutamate(1-) ⇌ formamide + L-glutamate  (intracellular)
   Genes: hutG [CNE_1c00410] or MetaCyc_GH0Z_41_MONOMER

12. R04558 (MNXR31741_i), EC 2.4.2.-, 4.1.3.-
   H(+) + D-erythro-1-(imidazol-4-yl)glycerol 3-phosphate(2-) + 5-amino-1-(5-phospho-D-ribosyl)imidazole-4-carboxamide(2-) + L-glutamate ⇌ 5-[(5-phospho-1-deoxy-D-ribulos-1-ylimino)methylamino]-1-(5-phospho-D-ribosyl)imidazole-4-carboxamide + L-glutamine zwitterion  (intracellular)
   Genes: hisF [CNE_1c33510] or hisH [CNE_1c33530] or MetaCyc_GH0Z_3351_MONOMER or MetaCyc_GH0Z_3353_MONOMER

13. N-(5'-Phospho-D-ribosylformimino)-5-amino-1- (5''-phospho-D-ribosyl)-4-imidazolecarboxamide ketol-isomerase (MNXR4439_i), EC 5.3.1.16
   1-(5-phospho-D-ribosyl)-5-[(5-phospho-D-ribosylamino)methylideneamino]imidazole-4-carboxamide(4-) ⇌ 5-[(5-phospho-1-deoxy-D-ribulos-1-ylimino)methylamino]-1-(5-phospho-D-ribosyl)imidazole-4-carboxamide  (intracellular)
   Genes: hisA [CNE_1c33520] or MetaCyc_GH0Z_3352_MONOMER

14. 5-Formiminotetrahydrofolate:L-glutamate N-formiminotransferase (MNXR32839_i), EC 2.1.2.5, 4.3.1.4
   L-glutamate + 5-formimidoyltetrahydrofolate(2-) ⇌ N-formimidoyl-L-glutamate(1-) + (6S)-5,6,7,8-tetrahydrofolate  (intracellular)
   Genes: hutG [CNE_1c00410]

15. 4,5-Dihydro-4-oxo-5-imidazolepropanoate hydro-lyase (MNXR56038_i), EC 4.2.1.49
   H(+) + 4-Imidazolone-5-propanoate ⇌ H(+) + H2O + trans-urocanate  (intracellular)
   Genes: hutU [CNE_1c06880] or hutU [CNE_1c29710] or MetaCyc_GH0Z_688_MONOMER or MetaCyc_GH0Z_2971_MONOMER

16. 1-(5-phospho-D-ribosyl)-ATP:diphosphate phospho-alpha-D-ribosyl-transferase (MNXR55088_i), EC 2.4.2.17
   ATP + 5-phosphoribosyl diphosphate ⇌ diphosphate(3-) + 1-(5-phospho-D-ribosyl)-ATP  (intracellular)
   Genes: CNE_RS11020 [CNE_1c22650] or hisG [CNE_1c33580] or MetaCyc_GH0Z_2265_MONOMER or MetaCyc_GH0Z_3358_MONOMER

17. Phosphoribosyl-ATP pyrophosphohydrolase (MNXR4426_i), EC 3.6.1.31
   H(+) + diphosphate(3-) + 1-(5-phosphoribosyl)-5'-AMP ⇌ 1-(5-phospho-D-ribosyl)-ATP + H2O  (intracellular)
   Genes: CNE_RS16365 [CNE_1c33490] or MetaCyc_GH0Z_3349_MONOMER

18. D-erythro-1-(Imidazol-4-yl)glycerol 3-phosphate hydro-lyase (MNXR3090_i), EC 4.2.1.19
   3-(imidazol-4-yl)-2-oxopropyl phosphate(2-) + H2O ⇌ D-erythro-1-(imidazol-4-yl)glycerol 3-phosphate(2-)  (intracellular)
   Genes: hisB [CNE_1c33550] or MetaCyc_GH0Z_3355_MONOMER

19. 1-(5-phospho-D-ribosyl)-AMP 1,6-hydrolase (MNXR4424_i), EC 3.5.4.19
   1-(5-phospho-D-ribosyl)-5-[(5-phospho-D-ribosylamino)methylideneamino]imidazole-4-carboxamide(4-) ⇌ 1-(5-phosphoribosyl)-5'-AMP + H2O  (intracellular)
   Genes: hisI [CNE_1c33500] or MetaCyc_GH0Z_3350_MONOMER

20. R04282 (MNXR59621_i)
   H(+) + H2O + 4-Imidazolone-5-propanoate ⇌ H(+) + formyl-isoglutamine  (intracellular)